AGORA2 Escherichia coli 8 0586: Nitrogen metabolism
Organism: Escherichia coli 8 0586
7 reactions and 6 genes.

1. carbamate hydro-lyase (CBMTHL), EC 4.2.1.104
   Cyanate + H2O -> Carbamate  (cytosol)
   Genes: BD70_RS03445 or WP_000616247.1

2. carbamate hydro-lyase (CBMTHL2), EC 4.2.1.104
   Carbamate + 2 H+ <-> CO2 + Ammonium  (cytosol)
   Genes: WP_000616247.1 or BD70_RS03445

3. Cyanate C-N-lyase (CYNTCNL)
   Cyanate + H+ + Bicarbonate <-> Carbamate + CO2  (cytosol)
   Genes: BD70_RS03445 or WP_000616247.1

4. NADH:hydroxylamine oxidoreductase (HAMNOR)
   H2O + NAD+ + Ammonium <-> 2 H+ + Hydroxylamine + NADH  (cytosol)
   Genes: WP_000458817.1 or BD70_RS06555

5. nitric oxide dioxygenase (NODOx), EC 1.14.12.17
   NADH + 2 Nitric oxide + 2 O2 -> H+ + NAD+ + 2 Nitrate  (cytosol)
   Genes: 1005461.3.3569_88.peg

6. nitric oxide dioxygenase (NODOy), EC 1.14.12.17
   NADPH + 2 Nitric oxide + 2 O2 -> H+ + NADP+ + 2 Nitrate  (cytosol)
   Genes: 1005461.3.3569_88.peg

7. Ureidoglycolate hydrolase (UGLYCH), EC 3.5.3.19
   H2O + 2 H+ + (-)-Ureidoglycolate -> CO2 + glyoxylate + 2 Ammonium  (cytosol)
   Genes: BD70_RS04370

Genes: BD70_RS03445, WP_000616247.1, WP_000458817.1, BD70_RS06555, 1005461.3.3569_88.peg, BD70_RS04370